# Porphyrin metabolism - Salmonella enterica subsp. arizonae
KEGG pathway ses00860
Organism: Salmonella enterica subsp. arizonae (Prokaryotes > Bacteria > Enterobacteria > Salmonella)
Derived from the reference map by orthology, which does not show that the pathway is active here.
Class: Metabolism > Metabolism of cofactors and vitamins

Heme biosynthesis, plants and bacteria, glutamate => heme (module M00121, complete in this genome)
1. L-Glutamate => L-Glutamyl-tRNA(Glu). tRNA(Glu) + L-Glutamate + ATP <=> L-Glutamyl-tRNA(Glu) + Diphosphate + AMP (R05578, EC 6.1.1.17). Catalysed by glutamyl-tRNA synthetase: SARI_00469.
2. L-Glutamyl-tRNA(Glu) => (S)-4-Amino-5-oxopentanoate. L-Glutamyl-tRNA(Glu) + NADPH + H+ <=> (S)-4-Amino-5-oxopentanoate + tRNA(Glu) + NADP+ (R04109, EC 1.2.1.70). Catalysed by glutamyl-tRNA reductase: SARI_01176.
3. (S)-4-Amino-5-oxopentanoate => 5-Aminolevulinate. 5-Aminolevulinate <=> (S)-4-Amino-5-oxopentanoate (R02272, EC 5.4.3.8). Catalysed by glutamate-1-semialdehyde 2,1-aminomutase: SARI_02802.
4. 5-Aminolevulinate => Porphobilinogen. 2 5-Aminolevulinate <=> Porphobilinogen + 2 H2O (R00036, EC 4.2.1.24). Catalysed by porphobilinogen synthase: SARI_02553.
5. Porphobilinogen => Hydroxymethylbilane. 4 Porphobilinogen + H2O <=> Hydroxymethylbilane + 4 Ammonia (R00084, EC 2.5.1.61). Catalysed by hydroxymethylbilane synthase: SARI_03714.
6. Hydroxymethylbilane => Uroporphyrinogen III. Hydroxymethylbilane <=> Uroporphyrinogen III + H2O (R03165, EC 4.2.1.75). Catalysed by uroporphyrinogen-III synthase: SARI_03715.
7. Uroporphyrinogen III => Coproporphyrinogen III. Uroporphyrinogen III <=> Coproporphyrinogen III + 4 CO2 (R03197, EC 4.1.1.37). Catalysed by uroporphyrinogen decarboxylase: SARI_03490.
8. Coproporphyrinogen III => Protoporphyrinogen IX. Coproporphyrinogen III + Oxygen <=> Protoporphyrinogen IX + 2 CO2 + 2 H2O (R03220, EC 1.3.3.3). Catalysed by coproporphyrinogen III oxidase: SARI_00431. Alternatively: Coproporphyrinogen III + 2 S-Adenosyl-L-methionine <=> Protoporphyrinogen IX + 2 CO2 + 2 L-Methionine + 2 5'-Deoxyadenosine (R06895, EC 1.3.98.3). Catalysed by oxygen-independent coproporphyrinogen III oxidase: SARI_03656.
9. Protoporphyrinogen IX => Protoporphyrin. Protoporphyrinogen IX + 3 Quinone <=> Protoporphyrin + 3 Hydroquinone (R09489, EC 1.3.5.3). Catalysed by menaquinone-dependent protoporphyrinogen oxidase: SARI_03672.
10. Protoporphyrin => Heme. Protoporphyrin + Fe2+ <=> Heme + 2 H+ (R00310, EC 4.98.1.1). Catalysed by protoporphyrin/coproporphyrin ferrochelatase: SARI_02445.

Cobalamin biosynthesis, cobyrinate a,c-diamide => cobalamin (module M00122, complete in this genome)
1. Cob(II)yrinate a,c diamide => Adenosyl cobyrinate a,c diamide. 2 ATP + 2 Cob(II)yrinate a,c diamide + [Reduced NADPH---hemoprotein reductase] <=> 2 Triphosphate + 2 Adenosyl cobyrinate a,c diamide + [Oxidized NADPH---hemoprotein reductase] (R12184, EC 2.5.1.17). Catalysed by cob(I)alamin adenosyltransferase: SARI_01242, SARI_02206.
2. Adenosyl cobyrinate a,c diamide => Adenosyl cobyrinate hexaamide. Adenosyl cobyrinate a,c diamide + 4 L-Glutamine + 4 ATP + 4 H2O <=> Adenosyl cobyrinate hexaamide + 4 L-Glutamate + 4 Orthophosphate + 4 ADP (R05225, EC 6.3.5.10). Catalysed by adenosylcobyric acid synthase: SARI_00869.
3. Adenosyl cobyrinate hexaamide => Adenosyl cobinamide. ATP + Adenosyl cobyrinate hexaamide + (R)-1-Aminopropan-2-ol <=> ADP + Orthophosphate + Adenosyl cobinamide (R07302, EC 6.3.1.10). Catalysed by adenosylcobinamide-phosphate synthase: SARI_00854.
4. Adenosyl cobinamide => Adenosyl cobinamide phosphate. Adenosyl cobinamide + ATP <=> Adenosyl cobinamide phosphate + ADP (R05221, EC 2.7.1.156). Catalysed by adenosylcobinamide kinase / adenosylcobinamide-phosphate guanylyltransferase: SARI_00870. Alternatively: Adenosyl cobinamide + GTP <=> Adenosyl cobinamide phosphate + GDP (R06558, EC 2.7.1.156). Catalysed by adenosylcobinamide kinase / adenosylcobinamide-phosphate guanylyltransferase: SARI_00870.
Alternative to steps 3-4: Adenosyl cobyrinate hexaamide => Adenosyl cobinamide phosphate. Adenosyl cobyrinate hexaamide + D-1-Aminopropan-2-ol O-phosphate + ATP <=> Adenosyl cobinamide phosphate + ADP + Orthophosphate (R06529, EC 6.3.1.10). Catalysed by adenosylcobinamide-phosphate synthase: SARI_00854.
5. Adenosyl cobinamide phosphate => Adenosine-GDP-cobinamide. Adenosyl cobinamide phosphate + GTP <=> Adenosine-GDP-cobinamide + Diphosphate (R05222, EC 2.7.7.62). Catalysed by adenosylcobinamide kinase / adenosylcobinamide-phosphate guanylyltransferase: SARI_00870.
6. New starting compound: Dimethylbenzimidazole => N1-(5-Phospho-alpha-D-ribosyl)-5,6-dimethylbenzimidazole. Nicotinate D-ribonucleotide + Dimethylbenzimidazole <=> Nicotinate + N1-(5-Phospho-alpha-D-ribosyl)-5,6-dimethylbenzimidazole + H+ (R04148, EC 2.4.2.21). Catalysed by nicotinate-nucleotide--dimethylbenzimidazole phosphoribosyltransferase: SARI_00872.
7. N1-(5-Phospho-alpha-D-ribosyl)-5,6-dimethylbenzimidazole => alpha-Ribazole. N1-(5-Phospho-alpha-D-ribosyl)-5,6-dimethylbenzimidazole + H2O <=> alpha-Ribazole + Orthophosphate (R04594, EC 3.1.3.73). Catalysed by alpha-ribazole phosphatase: SARI_02289.
8. Adenosine-GDP-cobinamide + alpha-Ribazole => Cobamide coenzyme. Cobamide coenzyme + GMP <=> Adenosine-GDP-cobinamide + alpha-Ribazole (R05223, EC 2.7.8.26). Catalysed by adenosylcobinamide-GDP ribazoletransferase: SARI_00871.

Siroheme biosynthesis, glutamyl-tRNA => siroheme (module M00846, complete in this genome)
1. L-Glutamyl-tRNA(Glu) => (S)-4-Amino-5-oxopentanoate. Reaction R04109 (SARI_01176), as in step 2 of module M00121.
2. (S)-4-Amino-5-oxopentanoate => 5-Aminolevulinate. Reaction R02272 (SARI_02802), as in step 3 of module M00121.
3. 5-Aminolevulinate => Porphobilinogen. Reaction R00036 (SARI_02553), as in step 4 of module M00121.
4. Porphobilinogen => Hydroxymethylbilane. Reaction R00084 (SARI_03714), as in step 5 of module M00121.
5. Hydroxymethylbilane => Uroporphyrinogen III. Reaction R03165 (SARI_03715), as in step 6 of module M00121.
6. Uroporphyrinogen III => Precorrin 2. 2 S-Adenosyl-L-methionine + Uroporphyrinogen III <=> 2 S-Adenosyl-L-homocysteine + Precorrin 2 (R03194, EC 2.1.1.107). Catalysed by uroporphyrin-III C-methyltransferase / precorrin-2 dehydrogenase / sirohydrochlorin ferrochelatase: SARI_04135; uroporphyrin-III C-methyltransferase: SARI_03716.
7. Precorrin 2 => Sirohydrochlorin. Precorrin 2 + NAD+ <=> Sirohydrochlorin + NADH + H+ (R03947, EC 1.3.1.76). Catalysed by uroporphyrin-III C-methyltransferase / precorrin-2 dehydrogenase / sirohydrochlorin ferrochelatase: SARI_04135.
8. Sirohydrochlorin => Siroheme. Siroheme + 2 H+ <=> Fe2+ + Sirohydrochlorin (R02864, EC 4.99.1.4). Catalysed by uroporphyrin-III C-methyltransferase / precorrin-2 dehydrogenase / sirohydrochlorin ferrochelatase: SARI_04135.

Cobalamin biosynthesis, anaerobic, uroporphyrinogen III => sirohydrochlorin => cobyrinate a,c-diamide (module M00924, partly present)
1. Uroporphyrinogen III => Precorrin 2. Reaction R03194 (SARI_04135, SARI_03716), as in step 6 of module M00846.
2. Precorrin 2 => Sirohydrochlorin. Reaction R03947 (SARI_04135), as in step 7 of module M00846.
3. Sirohydrochlorin => Cobalt-sirohydrochlorin. Sirohydrochlorin + Cobalt ion <=> Cobalt-sirohydrochlorin + 2 H+ (R05807, EC 4.99.1.3). Catalysed by sirohydrochlorin cobaltochelatase: SARI_00863.
4. Cobalt-sirohydrochlorin => Cobalt-factor III. Cobalt-sirohydrochlorin + S-Adenosyl-L-methionine <=> Cobalt-factor III + S-Adenosyl-L-homocysteine (R05808, EC 2.1.1.151). Catalysed by precorrin-2/cobalt-factor-2 C20-methyltransferase: SARI_00864.
5. Cobalt-factor III => Cobalt-precorrin 4. S-Adenosyl-L-methionine + Cobalt-factor III + Reduced acceptor <=> S-Adenosyl-L-homocysteine + Cobalt-precorrin 4 + Acceptor (R11580, EC 2.1.1.272). Catalysed by precorrin-3B C17-methyltransferase / cobalt-factor III methyltransferase: SARI_00861.
6. Cobalt-precorrin 4 => Cobalt-precorrin 5A. Cobalt-precorrin 4 + S-Adenosyl-L-methionine <=> Cobalt-precorrin 5A + S-Adenosyl-L-homocysteine (R05810, EC 2.1.1.271). Catalysed by precorrin-4/cobalt-precorrin-4 C11-methyltransferase: SARI_00859.
7. Cobalt-precorrin 5A => Cobalt-precorrin 5B. Cobalt-precorrin 5A + H2O <=> Cobalt-precorrin 5B + Acetaldehyde (R07772, EC 3.7.1.12). Catalysed by cobalt-precorrin 5A hydrolase: SARI_00860.
8. Cobalt-precorrin 5B => Cobalt-precorrin 6. Cobalt-precorrin 5B + S-Adenosyl-L-methionine <=> Cobalt-precorrin 6 + S-Adenosyl-L-homocysteine (R07773, EC 2.1.1.195). Catalysed by cobalt-precorrin-5B (C1)-methyltransferase: SARI_00856.
9. Cobalt-precorrin 6 => Cobalt-dihydro-precorrin 6. Cobalt-precorrin 6 + NADH + H+ <=> Cobalt-dihydro-precorrin 6 + NAD+ (R05812, EC 1.3.1.106). Catalysed by precorrin-6A/cobalt-precorrin-6A reductase: SARI_00862.
10. Cobalt-dihydro-precorrin 6 => Cobalt-precorrin 7. Cobalt-dihydro-precorrin 6 + S-Adenosyl-L-methionine <=> Cobalt-precorrin 7 + S-Adenosyl-L-homocysteine + CO2 (R07774, EC 2.1.1.196). Catalysed by cobalt-precorrin-6B (C15)-methyltransferase: SARI_00858.
11. Cobalt-precorrin 7 => Cobalt-precorrin 8. Cobalt-precorrin 7 + S-Adenosyl-L-methionine <=> Cobalt-precorrin 8 + S-Adenosyl-L-homocysteine (R07775, EC 2.1.1.289). Catalysed by cobalt-precorrin-7 (C5)-methyltransferase: SARI_00857.
12. Cobalt-precorrin 8 <=> Cobyrinate (R05814, EC 5.4.99.60). Catalysed by precorrin-8X/cobalt-precorrin-8 methylmutase: SARI_00855.
13. Cobyrinate => Cob(II)yrinate a,c diamide. Cobyrinate + 2 L-Glutamine + 2 ATP + 2 H2O <=> Cob(II)yrinate a,c diamide + 2 L-Glutamate + 2 ADP + 2 Orthophosphate (R05815, EC 6.3.5.11). Catalysed by cobyrinic acid a,c-diamide synthase: SARI_00853.

Cobalamin biosynthesis, aerobic, uroporphyrinogen III => precorrin 2 => cobyrinate a,c-diamide (module M00925, partly present)
1. Uroporphyrinogen III => Precorrin 2. Reaction R03194 (SARI_04135, SARI_03716), as in step 6 of module M00846.
2. Precorrin 2 => Precorrin 3A. S-Adenosyl-L-methionine + Precorrin 2 <=> S-Adenosyl-L-homocysteine + Precorrin 3A + H+ (R03948, EC 2.1.1.130). Catalysed by precorrin-2/cobalt-factor-2 C20-methyltransferase: SARI_00864.
3. Precorrin 3A => Precorrin 3B. Reaction R05217. No gene is listed for this step.
4. Precorrin 3B => Precorrin 4. S-Adenosyl-L-methionine + Precorrin 3B <=> S-Adenosyl-L-homocysteine + Precorrin 4 (R05180, EC 2.1.1.131). Catalysed by precorrin-3B C17-methyltransferase / cobalt-factor III methyltransferase: SARI_00861.
5. Precorrin 4 => Precorrin 5. S-Adenosyl-L-methionine + Precorrin 4 <=> S-Adenosyl-L-homocysteine + Precorrin 5 (R05181, EC 2.1.1.133). Catalysed by precorrin-4/cobalt-precorrin-4 C11-methyltransferase: SARI_00859.
6. Precorrin 5 => Precorrin 6X. Reaction R05219. No gene is listed for this step.
7. Precorrin 6X => Precorrin 6Y. Precorrin 6Y + NADP+ <=> Precorrin 6X + NADPH + H+ (R05150, EC 1.3.1.54). Catalysed by precorrin-6A/cobalt-precorrin-6A reductase: SARI_00862.
8. Precorrin 6Y => Precorrin 8X. Reaction R05149. No gene is listed for this step.
9. Precorrin 8X <=> Hydrogenobyrinate (R05177, EC 5.4.99.61). Catalysed by precorrin-8X/cobalt-precorrin-8 methylmutase: SARI_00855.
10. Hydrogenobyrinate => Hydrogenobyrinate a,c diamide. Hydrogenobyrinate + 2 L-Glutamine + 2 ATP + 2 H2O <=> Hydrogenobyrinate a,c diamide + 2 Orthophosphate + 2 L-Glutamate + 2 ADP (R05224, EC 6.3.5.9). Catalysed by cobyrinic acid a,c-diamide synthase: SARI_00853.
11. Hydrogenobyrinate a,c diamide => Cob(II)yrinate a,c diamide. Reaction R05227. No gene is listed for this step.

Further reactions
Coproporphyrin III => Fe-coproporphyrin III. Fe-coproporphyrin III + 2 H+ <=> Coproporphyrin III + Fe2+ (R11329, EC 4.99.1.9). Catalysed by protoporphyrin/coproporphyrin ferrochelatase: SARI_02445.
Cob(I)yrinate a,c diamide => Adenosyl cobyrinate a,c diamide. Cob(I)yrinate a,c diamide + ATP <=> Adenosyl cobyrinate a,c diamide + Triphosphate (R05220, EC 2.5.1.17). Catalysed by cob(I)alamin adenosyltransferase: SARI_01242, SARI_02206.
Uroporphyrinogen I => Coproporphyrinogen I. Uroporphyrinogen I <=> Coproporphyrinogen I + 4 CO2 (R04972, EC 4.1.1.37). Catalysed by uroporphyrinogen decarboxylase: SARI_03490.
Fe2+ => Fe3+. Oxygen + 4 Fe2+ + 4 H+ <=> 4 Fe3+ + 2 H2O (R00078, EC 1.16.3.1). Catalysed by bacterioferritin: SARI_04184.
Heme => Heme O. Heme + H2O + trans,trans-Farnesyl diphosphate <=> Heme O + Diphosphate (R07411, EC 2.5.1.141). Catalysed by heme o synthase: SARI_02495.
Cob(I)alamin => Cobamide coenzyme. ATP + Cob(I)alamin <=> Triphosphate + Cobamide coenzyme (R01492, EC 2.5.1.154, 2.5.1.17). Catalysed by ethanolamine utilization cobalamin adenosyltransferase: SARI_00417; cob(I)alamin adenosyltransferase: SARI_01242, SARI_02206.
L-Threonine => L-Threonine O-3-phosphate. L-Threonine + ATP <=> L-Threonine O-3-phosphate + ADP (R06531, EC 2.7.1.177). Catalysed by L-threonine kinase: SARI_00829.
L-Threonine O-3-phosphate => D-1-Aminopropan-2-ol O-phosphate. L-Threonine O-3-phosphate <=> D-1-Aminopropan-2-ol O-phosphate + CO2 (R06530, EC 4.1.1.81). Catalysed by threonine-phosphate decarboxylase: SARI_02288.
Cobinamide => Adenosyl cobinamide. ATP + Cobinamide <=> Triphosphate + Adenosyl cobinamide (R07268, EC 2.5.1.17). Catalysed by cob(I)alamin adenosyltransferase: SARI_01242, SARI_02206.

Modules complete in this genome
Heme biosynthesis, plants and bacteria, glutamate => heme (M00121)
Cobalamin biosynthesis, cobyrinate a,c-diamide => cobalamin (M00122)
Siroheme biosynthesis, glutamyl-tRNA => siroheme (M00846)
